Reactions with no subsystem in Escherichia coli str. K-12 substr. W3110 (part 3 of 5)
Subsystem of Escherichia coli W3110 SEED model (ModelSEED/ProjectNotebooks), a genome-scale metabolic model of Escherichia coli str. K-12 substr. W3110. It holds 887 reactions and 630 genes.

reaction | equation | compartment | EC | gene rule | PMID
Phosphatidylglycerol synthase (n-C16:1) | Glycerol-3-phosphate + CDP-1,2-dihexadec-9-enoylglycerol ⇌ CMP + Phosphatidylglycerophosphate dihexadec-9-enoyl | cytosol | 2.7.8.5 | (peg.1369) or (peg.1863) | -
phosphatidylglycerol phosphate phosphatase (n-C16:1) | H2O + Phosphatidylglycerophosphate dihexadec-9-enoyl → Phosphate + H+ + Phosphatidylglycerol dihexadec-9-enoyl | cytosol | 3.1.3.27 | peg.404 | -
Phospholipase A1 (phosphatidylglycerol, n-C16:1) (periplasm) | H2O + Phosphatidylglycerol dihexadec-9-enoyl ⇌ H+ + hexadecenoate + 2-Acyl-sn-glycero-3-phosphoglycerol hexadec-9-enoyl | cytosol | 3.1.1.32 | peg.3315 | -
Phospholipase A1 (phosphatidylethanolamine, n-C16:1) (periplasm) | H2O + phosphatidylethanolamine dihexadec-9enoyl ⇌ H+ + hexadecenoate + 2-Acyl-sn-glycero-3-phosphoethanolamine hexadec-9-enoyl | cytosol | 3.1.1.32 | peg.3315 | -
Phospholipase A1 (phosphatidate, n-C16:1) (periplasm) | H2O + 1,2-dihexadec-9-enoyl-sn-glycerol 3-phosphate ⇌ H+ + hexadecenoate + 2-hexadec-9-enoyl-sn-glycerol 3-phosphate | cytosol | 3.1.1.32 | peg.3315 | -
Lysophospholipase L2 (2-acylglycerophosphotidate, n-C16:1) | H2O + 2-hexadec-9-enoyl-sn-glycerol 3-phosphate ⇌ H+ + Glycerol-3-phosphate + hexadecenoate | cytosol | 3.1.1.5 | peg.3311 | -
Lysophospholipase L2 (2-acylglycerophosphotidate, n-C14:1) | H2O + 2-tetradec-7-enoyl-sn-glycerol 3-phosphate ⇌ H+ + Glycerol-3-phosphate + tetradecenoate | cytosol | 3.1.1.5 | peg.3311 | -
glycerol-3-phosphate acyltransferase (C18:0) | Glycerol-3-phosphate + Octadecanoyl-ACP → ACP + 1-octadecanoyl-sn-glycerol 3-phosphate | cytosol | 2.3.1.15 | (peg.1052 and peg.2945) or (peg.3878) | -
1-octadecanoyl-sn-glycerol 3-phosphate O-acyltransferase (n-C18:0) | Octadecanoyl-ACP + 1-octadecanoyl-sn-glycerol 3-phosphate → ACP + 1,2-dioctadecanoyl-sn-glycerol 3-phosphate | cytosol | 2.3.1.51 | peg.2904 | -
CDP-diacylglycerol synthetase (n-C18:0) | CTP + 1,2-dioctadecanoyl-sn-glycerol 3-phosphate ⇌ PPi + CDP-1,2-dioctadecanoylglycerol | cytosol | 2.7.7.41 | (peg.1370) or (peg.171) | -
CDP-Diacylglycerol pyrophostatase (n-C18:0) | H2O + CDP-1,2-dioctadecanoylglycerol → CMP + 1,2-dioctadecanoyl-sn-glycerol 3-phosphate | cytosol | 3.6.1.26 | peg.3227 | -
Phospholipase A1 (phosphatidate, n-C18:0) (periplasm) | H2O + 1,2-dioctadecanoyl-sn-glycerol 3-phosphate ⇌ H+ + ocdca_C18H35O2 + 2-octadecanoyl-sn-glycerol 3-phosphate | cytosol | 3.1.1.32 | peg.3315 | -
Phospholipase A1 (phosphatidylethanolamine, n-C18:0) (periplasm) | H2O + phosphatidylethanolamine dioctadecanoyl ⇌ H+ + ocdca_C18H35O2 + 2-Acyl-sn-glycero-3-phosphoethanolamine (n-C18:0) | cytosol | 3.1.1.32 | peg.3315 | -
Phospholipase A2 (phosphatidylglycerol, n-C18:0) (periplasm) | H2O + Phosphatidylglycerol dioctadecanoyl ⇌ H+ + ocdca_C18H35O2 + 1-Acyl-sn-glycero-3-phosphoglycerol octadecanoyl | cytosol | 3.1.1.4 | peg.3315 | -
Phospholipase A2 (phosphatidylethanolamine, n-C18:0) (periplasm) | H2O + phosphatidylethanolamine dioctadecanoyl ⇌ 3 H+ + ocdca_C18H35O2 + L-2-Lysophosphatidylethanolamine | cytosol | 3.1.1.4 | peg.3315 | -
Phospholipase A1 (phosphatidylglycerol, n-C18:0) (periplasm) | H2O + Phosphatidylglycerol dioctadecanoyl ⇌ H+ + ocdca_C18H35O2 + 2-Acyl-sn-glycero-3-phosphoglycerol octadecanoyl | cytosol | 3.1.1.32 | peg.3315 | -
Lysophospholipase L2 (2-acylglycerophosphoglycerol, n-C18:0) | H2O + 2-Acyl-sn-glycero-3-phosphoglycerol octadecanoyl ⇌ H+ + ocdca + Glycerophosphoglycerol | cytosol | 3.1.1.5 | peg.3311 | -
Phospholipase A1 (phosphatidylethanolamine, n-C18:0) (periplasm) | H2O + phosphatidylethanolamine dioctadecanoyl ⇌ H+ + ocdca + 2-Acyl-sn-glycero-3-phosphoethanolamine (n-C18:0) | cytosol | 3.1.1.32 | peg.3315 | -
Phospholipase A2 (phosphatidylethanolamine, n-C18:0) (periplasm) | H2O + phosphatidylethanolamine dioctadecanoyl ⇌ 3 H+ + ocdca + L-2-Lysophosphatidylethanolamine | cytosol | 3.1.1.4 | peg.3315 | -
Phospholipase A2 (phosphatidylethanolamine, n-C18:1) (periplasm) | H2O + phosphatidylethanolamine dioctadec-11-enoyl ⇌ H+ + L-2-Lysophosphatidylethanolamine + octadecenoate | cytosol | 3.1.1.4 | peg.3315 | -
Lysophospholipase L1 (2-acylglycerophosphoethanolamine, n-C18:0) (periplasm) | H2O + H+ + L-2-Lysophosphatidylethanolamine → Glycerophosphoethanolamine + ocdca | cytosol | 3.1.1.5 | peg.3311 | -
Lysophospholipase L1 (2-acylglycerophosphoethanolamine, n-C18:0) (periplasm) | H2O + H+ + L-2-Lysophosphatidylethanolamine → Glycerophosphoethanolamine + ocdca_C18H35O2 | cytosol | 3.1.1.5 | peg.3311 | -
Phospholipase A2 (phosphatidate, n-C18:1) (periplasm) | H2O + 1,2-dioctadec-11-enoyl-sn-glycerol 3-phosphate ⇌ H+ + octadecenoate + 1-octadec-11-enoyl-sn-glycerol 3-phosphate | cytosol | 3.1.1.4 | peg.3315 | -
Phospholipase A2 (phosphatidylglycerol, n-C18:1) (periplasm) | H2O + Phosphatidylglycerol dioctadec-11-enoyl ⇌ H+ + octadecenoate + 1-Acyl-sn-glycero-3-phosphoglycerol octadec-11-enoyl | cytosol | 3.1.1.4 | peg.3315 | -
fatty-acid--CoA ligase (octadecenoate) | ATP + CoA + H+ + octadecenoate → PPi + AMP + Octadecenoyl-CoA | cytosol | 6.2.1.3 | (peg.1657) or (peg.1760) | -
Phospholipase A1 (phosphatidylglycerol, n-C18:1) (periplasm) | H2O + Phosphatidylglycerol dioctadec-11-enoyl ⇌ H+ + octadecenoate + 2-Acyl-sn-glycero-3-phosphoglycerol octadec-11-enoyl | cytosol | 3.1.1.32 | peg.3315 | -
Lysophospholipase L1 (2-acylglycerophosphotidate, n-C18:1) (periplasm) | H2O + 1-octadec-11-enoyl-sn-glycerol 3-phosphate ⇌ H+ + Glycerol-3-phosphate + octadecenoate | cytosol | 3.1.1.5 | peg.3311 | -
glycerol-3-phosphate transport in via proton symport | H+ [extracellular] + Glycerol-3-phosphate [extracellular] ⇌ H+ [cytosol] + Glycerol-3-phosphate [cytosol] | several | - | peg.2173 | -
Phosphatidylglycerol synthase (n-C18:1) | Glycerol-3-phosphate + CDP-1,2-dioctadec-11-enoylglycerol ⇌ CMP + Phosphatidylglycerophosphate dioctadec-11-enoyl | cytosol | 2.7.8.5 | (peg.1369) or (peg.1863) | -
phosphatidylglycerol phosphate phosphatase (n-C18:1) | H2O + Phosphatidylglycerophosphate dioctadec-11-enoyl → Phosphate + H+ + Phosphatidylglycerol dioctadec-11-enoyl | cytosol | 3.1.3.27 | peg.404 | -
Phosphatidylglycerol synthase (n-C14:0) | Glycerol-3-phosphate + CDP-1,2-ditetradecanoylglycerol ⇌ CMP + Phosphatidylglycerophosphate ditetradecanoyl | cytosol | 2.7.8.5 | (peg.1369) or (peg.1863) | -
phosphatidylglycerol phosphate phosphatase (n-C14:0) | H2O + Phosphatidylglycerophosphate ditetradecanoyl → Phosphate + H+ + Phosphatidylglycerol ditetradecanoyl | cytosol | 3.1.3.27 | peg.404 | -
Lysophospholipase L1 (2-acylglycerophosphotidate, n-C14:1) (periplasm) | H2O + 1-tetradec-7-enoyl-sn-glycerol 3-phosphate ⇌ H+ + Glycerol-3-phosphate + tetradecenoate | cytosol | 3.1.1.5 | peg.3311 | -
glycerol-3-phosphate acyltransferase (C16:1) | Glycerol-3-phosphate + Hexadecenoyl-ACP → ACP + 1-hexadec-9-enoyl-sn-glycerol 3-phosphate | cytosol | 2.3.1.15 | (peg.1052 and peg.2945) or (peg.3878) | -
1-hexadec-7-enoyl-sn-glycerol 3-phosphate O-acyltransferase (n-C16:1) | Hexadecenoyl-ACP + 1-hexadec-9-enoyl-sn-glycerol 3-phosphate → ACP + 1,2-dihexadec-9-enoyl-sn-glycerol 3-phosphate | cytosol | 2.3.1.51 | peg.2904 | -
diacylglycerol kinase (n-C16:1) | ATP + 1,2-Diacyl-sn-glycerol dihexadec-9-enoyl ⇌ ADP + 1,2-dihexadec-9-enoyl-sn-glycerol 3-phosphate | cytosol | 2.7.1.107 | peg.3879 | -
CDP-diacylglycerol synthetase (n-C16:1) | CTP + 1,2-dihexadec-9-enoyl-sn-glycerol 3-phosphate ⇌ PPi + CDP-1,2-dihexadec-9-enoylglycerol | cytosol | 2.7.7.41 | (peg.1370) or (peg.171) | -
CDP-Diacylglycerol pyrophostatase (n-C16:1) | H2O + CDP-1,2-dihexadec-9-enoylglycerol → CMP + 1,2-dihexadec-9-enoyl-sn-glycerol 3-phosphate | cytosol | 3.6.1.26 | peg.3227 | -
Phospholipase A2 (phosphatidate, n-C16:1) (periplasm) | H2O + 1,2-dihexadec-9-enoyl-sn-glycerol 3-phosphate ⇌ H+ + hexadecenoate + 1-hexadec-9-enoyl-sn-glycerol 3-phosphate | cytosol | 3.1.1.4 | peg.3315 | -
fatty-acid--CoA ligase (hexadecenoate), peroxisomal | ATP + CoA + H+ + hexadecenoate → PPi + AMP + Hexadecenoyl-CoA | cytosol | 6.2.1.3 | (peg.1657) or (peg.1760) | -
Phospholipase A2 (phosphatidylethanolamine, n-C16:1) (periplasm) | H2O + phosphatidylethanolamine dihexadec-9enoyl ⇌ H+ + hexadecenoate + 1-Acyl-sn-glycero-3-phosphoethanolamine hexadec-9-enoyl | cytosol | 3.1.1.4 | peg.3315 | -
Phospholipase A2 (phosphatidylglycerol, n-C16:1) (periplasm) | H2O + Phosphatidylglycerol dihexadec-9-enoyl ⇌ H+ + hexadecenoate + 1-Acyl-sn-glycero-3-phosphoglycerol hexadec-9-enoyl | cytosol | 3.1.1.4 | peg.3315 | -
Phosphatidylserine syntase (n-C16:1) | L-Serine + CDP-1,2-dihexadec-9-enoylglycerol → CMP + H+ + phosphatidylserine dihexadec-9-enoyl | cytosol | 2.7.8.8 | peg.2507 | -
Phosphatidylserine decarboxylase (n-C16:1) | 2 H+ + phosphatidylserine dihexadec-9-enoyl ⇌ CO2 + phosphatidylethanolamine dihexadec-9enoyl | cytosol | 4.1.1.65 | peg.3999 | -
Phosphatidylglycerol synthase (n-C14:1) | Glycerol-3-phosphate + CDP-1,2-ditetradec-7-enoylglycerol ⇌ CMP + Phosphatidylglycerophosphate ditetradec-7-enoyl | cytosol | 2.7.8.5 | (peg.1369) or (peg.1863) | -
phosphatidylglycerol phosphate phosphatase (n-C14:1) | H2O + Phosphatidylglycerophosphate ditetradec-7-enoyl → Phosphate + H+ + Phosphatidylglycerol ditetradec-7-enoyl | cytosol | 3.1.3.27 | peg.404 | -
Phospholipase A1 (phosphatidylglycerol, n-C14:1) (periplasm) | H2O + Phosphatidylglycerol ditetradec-7-enoyl ⇌ H+ + tetradecenoate + 2-Acyl-sn-glycero-3-phosphoglycerol tetradec-7-enoyl | cytosol | 3.1.1.32 | peg.3315 | -
Phospholipase A2 (phosphatidylethanolamine, n-C14:1) (periplasm) | H2O + phosphatidylethanolamine ditetradec-7-enoyl ⇌ H+ + tetradecenoate + 1-Acyl-sn-glycero-3-phosphoethanolamine tetradec-7-enoyl | cytosol | 3.1.1.4 | peg.3315 | -
Phospholipase A2 (phosphatidylglycerol, n-C14:1) (periplasm) | H2O + Phosphatidylglycerol ditetradec-7-enoyl ⇌ H+ + tetradecenoate + 1-Acyl-sn-glycero-3-phosphoglycerol tetradec-7-enoyl | cytosol | 3.1.1.4 | peg.3315 | -
glycerol-3-phosphate acyltransferase (C18:1) | Glycerol-3-phosphate + Octadecenoyl-ACP → ACP + 1-octadec-11-enoyl-sn-glycerol 3-phosphate | cytosol | 2.3.1.15 | (peg.1052 and peg.2945) or (peg.3878) | -
1-octadec-7-enoyl-sn-glycerol 3-phosphate O-acyltransferase (n-C18:1) | Octadecenoyl-ACP + 1-octadec-11-enoyl-sn-glycerol 3-phosphate → ACP + 1,2-dioctadec-11-enoyl-sn-glycerol 3-phosphate | cytosol | 2.3.1.51 | peg.2904 | -
CDP-diacylglycerol synthetase (n-C18:1) | CTP + 1,2-dioctadec-11-enoyl-sn-glycerol 3-phosphate ⇌ PPi + CDP-1,2-dioctadec-11-enoylglycerol | cytosol | 2.7.7.41 | (peg.1370) or (peg.171) | -
CDP-Diacylglycerol pyrophostatase (n-C18:1) | H2O + CDP-1,2-dioctadec-11-enoylglycerol → CMP + 1,2-dioctadec-11-enoyl-sn-glycerol 3-phosphate | cytosol | 3.6.1.26 | peg.3227 | -
diacylglycerol kinase (n-C18:1) | ATP + 1,2-Diacyl-sn-glycerol dioctadec-11-enoyl ⇌ ADP + 1,2-dioctadec-11-enoyl-sn-glycerol 3-phosphate | cytosol | 2.7.1.107 | peg.3879 | -
Phospholipase A1 (phosphatidate, n-C18:1) (periplasm) | H2O + 1,2-dioctadec-11-enoyl-sn-glycerol 3-phosphate ⇌ H+ + octadecenoate + 2-octadec-11-enoyl-sn-glycerol 3-phosphate | cytosol | 3.1.1.32 | peg.3315 | -
Phospholipase A1 (phosphatidylethanolamine, n-C18:1) (periplasm) | H2O + phosphatidylethanolamine dioctadec-11-enoyl ⇌ H+ + octadecenoate + 2-Acyl-sn-glycero-3-phosphoethanolamine octadec-11-enoyl | cytosol | 3.1.1.32 | peg.3315 | -
Phosphatidylserine syntase (n-C18:1) | L-Serine + CDP-1,2-dioctadec-11-enoylglycerol → CMP + H+ + phosphatidylserine dioctadec-11-enoyl | cytosol | 2.7.8.8 | peg.2507 | -
Phosphatidylserine decarboxylase (n-C18:1) | 2 H+ + phosphatidylserine dioctadec-11-enoyl ⇌ CO2 + phosphatidylethanolamine dioctadec-11-enoyl | cytosol | 4.1.1.65 | peg.3999 | -
Lysophospholipase L2 (2-acylglycerophosphoglycerol, n-C14:0) | H2O + 2-Acyl-sn-glycero-3-phosphoglycerol tetradecanoyl ⇌ H+ + Glycerophosphoglycerol + Myristic acid | cytosol | 3.1.1.5 | peg.3311 | -
Lysophospholipase L2 (2-acylglycerophosphoglycerol, n-C16:0) | H2O + 2-Acyl-sn-glycero-3-phosphoglycerol hexadecanoyl ⇌ H+ + Palmitate + Glycerophosphoglycerol | cytosol | 3.1.1.5 | peg.3311 | -
Phospholipase A1 (phosphatidate, n-C16:0) (periplasm) | H2O + 1,2-dihexadecanoyl-sn-glycerol 3-phosphate ⇌ H+ + Palmitate + 2-hexadecanoyl-sn-glycerol 3-phosphate | cytosol | 3.1.1.32 | peg.3315 | -
Tetradecanoate transport via proton symport | H+ [extracellular] + Myristic acid [extracellular] ⇌ H+ [cytosol] + Myristic acid [cytosol] | several | - | peg.2280 | -
diacylglycerol kinase (n-C18:0) | ATP + 1,2-Diacyl-sn-glycerol dioctadecanoyl ⇌ ADP + 1,2-dioctadecanoyl-sn-glycerol 3-phosphate | cytosol | 2.7.1.107 | peg.3879 | -
Phosphatidylserine syntase (n-C18:0) | L-Serine + CDP-1,2-dioctadecanoylglycerol → CMP + H+ + phosphatidylserine dioctadecanoyl | cytosol | 2.7.8.8 | peg.2507 | -
Phosphatidylserine decarboxylase (n-C18:0) | 2 H+ + phosphatidylserine dioctadecanoyl ⇌ CO2 + phosphatidylethanolamine dioctadecanoyl | cytosol | 4.1.1.65 | peg.3999 | -
1-tetradec-7-enoyl-sn-glycerol 3-phosphate O-acyltransferase (n-C14:1) | Tetradecenoyl-ACP + 1-tetradec-7-enoyl-sn-glycerol 3-phosphate → ACP + 1,2-ditetradec-7-enoyl-sn-glycerol 3-phosphate | cytosol | 2.3.1.51 | peg.2904 | -
diacylglycerol kinase (n-C14:1) | ATP + 1,2-Diacyl-sn-glycerol ditetradec-7-enoyl ⇌ ADP + 1,2-ditetradec-7-enoyl-sn-glycerol 3-phosphate | cytosol | 2.7.1.107 | peg.3879 | -
CDP-diacylglycerol synthetase (n-C14:1) | CTP + 1,2-ditetradec-7-enoyl-sn-glycerol 3-phosphate ⇌ PPi + CDP-1,2-ditetradec-7-enoylglycerol | cytosol | 2.7.7.41 | (peg.1370) or (peg.171) | -
Phosphatidylserine syntase (n-C14:1) | L-Serine + CDP-1,2-ditetradec-7-enoylglycerol → CMP + H+ + phosphatidylserine ditetradec-7-enoyl | cytosol | 2.7.8.8 | peg.2507 | -
Phosphatidylserine decarboxylase (n-C14:1) | 2 H+ + phosphatidylserine ditetradec-7-enoyl ⇌ CO2 + phosphatidylethanolamine ditetradec-7-enoyl | cytosol | 4.1.1.65 | peg.3999 | -
CDP-Diacylglycerol pyrophostatase (n-C14:1) | H2O + CDP-1,2-ditetradec-7-enoylglycerol → CMP + 1,2-ditetradec-7-enoyl-sn-glycerol 3-phosphate | cytosol | 3.6.1.26 | peg.3227 | -
4-methyl-3-oxo-hexanoyl-ACP:NADP+ oxidoreductase | NADPH + H+ + 4-methyl-3-oxo-hexanoyl-ACP ⇌ NADP + 4-methyl-3-hydroxy-hexanoyl-ACP | cytosol | 1.1.1.0 | peg.1055 | -
4-methyl-3-hydroxy-hexanoyl-ACP hydro-lyase | 4-methyl-3-hydroxy-hexanoyl-ACP ⇌ H2O + 4-methyl-trans-hex-2-enoyl-ACP | cytosol | 4.2.1.0 | peg.176 | -
4-methyl-trans-hex-2-enoyl-ACP:NAD+ oxidoreductase (A-specific) | NADH + H+ + 4-methyl-trans-hex-2-enoyl-ACP → NAD + 4-methyl-hexanoyl-ACP | cytosol | 1.3.1.0 | peg.1250 | -
4-methyl-hexanoyl-ACP:malonyl-[acyl-carrier-protein] C-acyltransferase (decarboxylating) | H+ + Malonyl-acyl-carrierprotein- + 4-methyl-hexanoyl-ACP → CO2 + ACP + 6-methyl-3-oxo-octanoyl-ACP | cytosol | 2.3.1.0 | peg.1053 and peg.1057 | -
6-methyl-3-oxo-octanoyl-ACP:NADP+ oxidoreductase | NADPH + H+ + 6-methyl-3-oxo-octanoyl-ACP ⇌ NADP + 6-methyl-3-hydroxy-octanoyl-ACP | cytosol | 1.1.1.0 | peg.1055 | -
6-methyl-3-hydroxy-octanoyl-ACP hydro-lyase | 6-methyl-3-hydroxy-octanoyl-ACP ⇌ H2O + 6-methyl-trans-oct-2-enoyl-ACP | cytosol | 4.2.1.0 | peg.176 | -
6-methyl-trans-oct-2-enoyl-ACP:NAD+ oxidoreductase (A-specific) | NADH + H+ + 6-methyl-trans-oct-2-enoyl-ACP → NAD + 6-methyl-octanoyl-ACP | cytosol | 1.3.1.0 | peg.1250 | -
6-methyl-octanoyl-ACP:malonyl-[acyl-carrier-protein] C-acyltransferase (decarboxylating) | H+ + Malonyl-acyl-carrierprotein- + 6-methyl-octanoyl-ACP → CO2 + ACP + 8-methyl-3-oxo-decanoyl-ACP | cytosol | 2.3.1.0 | peg.1053 and peg.1057 | -
8-methyl-3-oxo-decanoyl-ACP:NADP+ oxidoreductase | NADPH + H+ + 8-methyl-3-oxo-decanoyl-ACP ⇌ NADP + 8-methyl-3-hydroxy-decanoyl-ACP | cytosol | 1.1.1.0 | peg.1055 | -
8-methyl-3-hydroxy-decanoyl-ACP hydro-lyase | 8-methyl-3-hydroxy-decanoyl-ACP ⇌ H2O + 8-methyl-trans-dec-2-enoyl-ACP | cytosol | 4.2.1.0 | peg.176 | -
8-methyl-trans-dec-2-enoyl-ACP:NAD+ oxidoreductase (A-specific) | NADH + H+ + 8-methyl-trans-dec-2-enoyl-ACP → NAD + 8-methyl-decanoyl-ACP | cytosol | 1.3.1.0 | peg.1250 | -
8-methyl-decanoyl-ACP:malonyl-[acyl-carrier-protein] C-acyltransferase (decarboxylating) | H+ + Malonyl-acyl-carrierprotein- + 8-methyl-decanoyl-ACP → CO2 + ACP + 10-methyl-3-oxo-dodecanoyl-ACP | cytosol | 2.3.1.0 | peg.1053 and peg.1057 | -
10-methyl-3-oxo-dodecanoyl-ACP:NADP+ oxidoreductase | NADPH + H+ + 10-methyl-3-oxo-dodecanoyl-ACP ⇌ NADP + 10-methyl-3-hydroxy-dodecanoyl-ACP | cytosol | 1.1.1.0 | peg.1055 | -
10-methyl-3-hydroxy-dodecanoyl-ACP hydro-lyase | 10-methyl-3-hydroxy-dodecanoyl-ACP ⇌ H2O + 10-methyl-trans-dodec-2-enoyl-ACP | cytosol | 4.2.1.0 | peg.176 | -
10-methyl-trans-dodec-2-enoyl-ACP:NAD+ oxidoreductase (A-specific) | NADH + H+ + 10-methyl-trans-dodec-2-enoyl-ACP → NAD + 10-methyl-dodecanoyl-ACP | cytosol | 1.3.1.0 | peg.1250 | -
10-methyl-dodecanoyl-ACP:malonyl-[acyl-carrier-protein] C-acyltransferase (decarboxylating) | H+ + Malonyl-acyl-carrierprotein- + 10-methyl-dodecanoyl-ACP → CO2 + ACP + 12-methyl-3-oxo-tetra-decanoyl-ACP | cytosol | 2.3.1.0 | peg.1053 and peg.1057 | -
12-methyl-3-oxo-tetra-decanoyl-ACP:NADP+ oxidoreductase | NADPH + H+ + 12-methyl-3-oxo-tetra-decanoyl-ACP ⇌ NADP + 12-methyl-3-hydroxy-tetra-decanoyl-ACP | cytosol | 1.1.1.0 | peg.1055 | -
12-methyl-3-hydroxy-tetra-decanoyl-ACP hydro-lyase | 12-methyl-3-hydroxy-tetra-decanoyl-ACP ⇌ H2O + 12-methyl-trans-tetra-dec-2-enoyl-ACP | cytosol | 4.2.1.0 | peg.176 | -
12-methyl-trans-tetra-dec-2-enoyl-ACP:NAD+ oxidoreductase (A-specific) | NADH + H+ + 12-methyl-trans-tetra-dec-2-enoyl-ACP → NAD + 12-methyl-tetra-decanoyl-ACP | cytosol | 1.3.1.0 | peg.1250 | -
12-methyl-tetra-decanoyl-ACP:malonyl-[acyl-carrier-protein] C-acyltransferase (decarboxylating) | H+ + Malonyl-acyl-carrierprotein- + 12-methyl-tetra-decanoyl-ACP → CO2 + ACP + 14-methyl-3-oxo-hexa-decanoyl-ACP | cytosol | 2.3.1.0 | peg.1053 and peg.1057 | -
14-methyl-3-oxo-hexa-decanoyl-ACP:NADP+ oxidoreductase | NADPH + H+ + 14-methyl-3-oxo-hexa-decanoyl-ACP ⇌ NADP + 14-methyl-3-hydroxy-hexa-decanoyl-ACP | cytosol | 1.1.1.0 | peg.1055 | -
14-methyl-3-hydroxy-hexa-decanoyl-ACP hydro-lyase | 14-methyl-3-hydroxy-hexa-decanoyl-ACP ⇌ H2O + 14-methyl-trans-hexa-dec-2-enoyl-ACP | cytosol | 4.2.1.0 | peg.176 | -
14-methyl-trans-hexa-dec-2-enoyl-ACP:NAD+ oxidoreductase (A-specific) | NADH + H+ + 14-methyl-trans-hexa-dec-2-enoyl-ACP → NAD + 14-methyl-hexa-decanoyl-ACP | cytosol | 1.3.1.0 | peg.1250 | -
palmitoyl-1-acylglycerol-3-phosphate O-acyltransferase | Palmitoyl-CoA + 1-hexadecanoyl-sn-glycerol 3-phosphate → CoA + 1,2-dihexadecanoyl-sn-glycerol 3-phosphate | cytosol | 2.3.1.51 | peg.2904 | -
diacylglycerol kinase (n-C16:0) | ATP + 1,2-Diacyl-sn-glycerol dihexadecanoyl ⇌ ADP + 1,2-dihexadecanoyl-sn-glycerol 3-phosphate | cytosol | 2.7.1.107 | peg.3879 | -
CDP-diacylglycerol synthetase (n-C16:0) | CTP + 1,2-dihexadecanoyl-sn-glycerol 3-phosphate ⇌ PPi + CDP-1,2-dihexadecanoylglycerol | cytosol | 2.7.7.41 | (peg.1370) or (peg.171) | -
Phosphatidylserine syntase (n-C16:0) | L-Serine + CDP-1,2-dihexadecanoylglycerol → CMP + H+ + phosphatidylserine dihexadecanoyl | cytosol | 2.7.8.8 | peg.2507 | -
Phosphatidylserine decarboxylase (n-C16:0) | 2 H+ + phosphatidylserine dihexadecanoyl ⇌ CO2 + phosphatidylethanolamine dihexadecanoyl | cytosol | 4.1.1.65 | peg.3999 | -
CDP-Diacylglycerol pyrophostatase (n-C16:0) | H2O + CDP-1,2-dihexadecanoylglycerol → CMP + 1,2-dihexadecanoyl-sn-glycerol 3-phosphate | cytosol | 3.6.1.26 | peg.3227 | -
1-hexadecanoyl-sn-glycerol 3-phosphate O-acyltransferase (n-C16:0) | Palmitoyl-ACP + 1-hexadecanoyl-sn-glycerol 3-phosphate → ACP + 1,2-dihexadecanoyl-sn-glycerol 3-phosphate | cytosol | 2.3.1.51 | peg.2904 | -
CDP-Diacylglycerol pyrophostatase (n-C14:0) | H2O + CDP-1,2-ditetradecanoylglycerol → CMP + 1,2-ditetradecanoyl-sn-glycerol 3-phosphate | cytosol | 3.6.1.26 | peg.3227 | -
diacylglycerol kinase (n-C14:0) | ATP + 1,2-Diacyl-sn-glycerol ditetradecanoyl ⇌ ADP + 1,2-ditetradecanoyl-sn-glycerol 3-phosphate | cytosol | 2.7.1.107 | peg.3879 | -
1-tetradecanoyl-sn-glycerol 3-phosphate O-acyltransferase (n-C14:0) | Myristoyl-ACP + 1-tetradecanoyl-sn-glycerol 3-phosphate → ACP + 1,2-ditetradecanoyl-sn-glycerol 3-phosphate | cytosol | 2.3.1.51 | peg.2904 | -
5-methyl-3-oxo-hexanoyl-ACP:NADP+ oxidoreductase | NADPH + H+ + 5-methyl-3-oxo-hexanoyl-ACP ⇌ NADP + 5-methyl-3-hydroxy-hexanoyl-ACP | cytosol | 1.1.1.0 | peg.1055 | -
5-methyl-3-hydroxy-hexanoyl-ACP hydro-lyase | 5-methyl-3-hydroxy-hexanoyl-ACP ⇌ H2O + 5-methyl-trans-hex-2-enoyl-ACP | cytosol | 4.2.1.0 | peg.176 | -
5-methyl-trans-hex-2-enoyl-ACP:NAD+ oxidoreductase (A-specific) | NADH + H+ + 5-methyl-trans-hex-2-enoyl-ACP → NAD + 5-methyl-hexanoyl-ACP | cytosol | 1.3.1.0 | peg.1250 | -
5-methyl-hexanoyl-ACP:malonyl-[acyl-carrier-protein] C-acyltransferase (decarboxylating) | H+ + Malonyl-acyl-carrierprotein- + 5-methyl-hexanoyl-ACP → CO2 + ACP + 7-methyl-3-oxo-octanoyl-ACP | cytosol | 2.3.1.0 | peg.1053 and peg.1057 | -
7-methyl-3-oxo-octanoyl-ACP:NADP+ oxidoreductase | NADPH + H+ + 7-methyl-3-oxo-octanoyl-ACP ⇌ NADP + 7-methyl-3-hydroxy-octanoyl-ACP | cytosol | 1.1.1.0 | peg.1055 | -
7-methyl-3-hydroxy-octanoyl-ACP hydro-lyase | 7-methyl-3-hydroxy-octanoyl-ACP ⇌ H2O + 7-methyl-trans-oct-2-enoyl-ACP | cytosol | 4.2.1.0 | peg.176 | -
7-methyl-trans-oct-2-enoyl-ACP:NAD+ oxidoreductase (A-specific) | NADH + H+ + 7-methyl-trans-oct-2-enoyl-ACP → NAD + 7-methyl-octanoyl-ACP | cytosol | 1.3.1.0 | peg.1250 | -
7-methyl-octanoyl-ACP:malonyl-[acyl-carrier-protein] C-acyltransferase (decarboxylating) | H+ + Malonyl-acyl-carrierprotein- + 7-methyl-octanoyl-ACP → CO2 + ACP + 9-methyl-3-oxo-decanoyl-ACP | cytosol | 2.3.1.0 | peg.1053 and peg.1057 | -
9-methyl-3-oxo-decanoyl-ACP:NADP+ oxidoreductase | NADPH + H+ + 9-methyl-3-oxo-decanoyl-ACP ⇌ NADP + 9-methyl-3-hydroxy-decanoyl-ACP | cytosol | 1.1.1.0 | peg.1055 | -
9-methyl-3-hydroxy-decanoyl-ACP hydro-lyase | 9-methyl-3-hydroxy-decanoyl-ACP ⇌ H2O + 9-methyl-trans-dec-2-enoyl-ACP | cytosol | 4.2.1.0 | peg.176 | -
9-methyl-trans-dec-2-enoyl-ACP:NAD+ oxidoreductase (A-specific) | NADH + H+ + 9-methyl-trans-dec-2-enoyl-ACP → NAD + 9-methyl-decanoyl-ACP | cytosol | 1.3.1.0 | peg.1250 | -
9-methyl-decanoyl-ACP:malonyl-[acyl-carrier-protein] C-acyltransferase (decarboxylating) | H+ + Malonyl-acyl-carrierprotein- + 9-methyl-decanoyl-ACP → CO2 + ACP + 11-methyl-3-oxo-dodecanoyl-ACP | cytosol | 2.3.1.0 | peg.1053 and peg.1057 | -
11-methyl-3-oxo-dodecanoyl-ACP:NADP+ oxidoreductase | NADPH + H+ + 11-methyl-3-oxo-dodecanoyl-ACP ⇌ NADP + 11-methyl-3-hydroxy-dodecanoyl-ACP | cytosol | 1.1.1.0 | peg.1055 | -
11-methyl-3-hydroxy-dodecanoyl-ACP hydro-lyase | 11-methyl-3-hydroxy-dodecanoyl-ACP ⇌ H2O + 11-methyl-trans-dodec-2-enoyl-ACP | cytosol | 4.2.1.0 | peg.176 | -
11-methyl-trans-dodec-2-enoyl-ACP:NAD+ oxidoreductase (A-specific) | NADH + H+ + 11-methyl-trans-dodec-2-enoyl-ACP → NAD + 11-methyl-dodecanoyl-ACP | cytosol | 1.3.1.0 | peg.1250 | -
11-methyl-dodecanoyl-ACP:malonyl-[acyl-carrier-protein] C-acyltransferase (decarboxylating) | H+ + Malonyl-acyl-carrierprotein- + 11-methyl-dodecanoyl-ACP → CO2 + ACP + 13-methyl-3-oxo-tetra-decanoyl-ACP | cytosol | 2.3.1.0 | peg.1053 and peg.1057 | -
13-methyl-3-oxo-tetra-decanoyl-ACP:NADP+ oxidoreductase | NADPH + H+ + 13-methyl-3-oxo-tetra-decanoyl-ACP ⇌ NADP + 13-methyl-3-hydroxy-tetra-decanoyl-ACP | cytosol | 1.1.1.0 | peg.1055 | -
13-methyl-3-hydroxy-tetra-decanoyl-ACP hydro-lyase | 13-methyl-3-hydroxy-tetra-decanoyl-ACP ⇌ H2O + 13-methyl-trans-tetra-dec-2-enoyl-ACP | cytosol | 4.2.1.0 | peg.176 | -
13-methyl-trans-tetra-dec-2-enoyl-ACP:NAD+ oxidoreductase (A-specific) | NADH + H+ + 13-methyl-trans-tetra-dec-2-enoyl-ACP → NAD + 13-methyl-tetra-decanoyl-ACP | cytosol | 1.3.1.0 | peg.1250 | -
13-methyl-tetra-decanoyl-ACP:malonyl-[acyl-carrier-protein] C-acyltransferase (decarboxylating) | H+ + Malonyl-acyl-carrierprotein- + 13-methyl-tetra-decanoyl-ACP → CO2 + ACP + 15-methyl-3-oxo-hexa-decanoyl-ACP | cytosol | 2.3.1.0 | peg.1053 and peg.1057 | -
15-methyl-3-oxo-hexa-decanoyl-ACP:NADP+ oxidoreductase | NADPH + H+ + 15-methyl-3-oxo-hexa-decanoyl-ACP ⇌ NADP + 15-methyl-3-hydroxy-hexa-decanoyl-ACP | cytosol | 1.1.1.0 | peg.1055 | -
15-methyl-3-hydroxy-hexa-decanoyl-ACP hydro-lyase | 15-methyl-3-hydroxy-hexa-decanoyl-ACP ⇌ H2O + 15-methyl-trans-hexa-dec-2-enoyl-ACP | cytosol | 4.2.1.0 | peg.176 | -
15-methyl-trans-hexa-dec-2-enoyl-ACP:NAD+ oxidoreductase (A-specific) | NADH + H+ + 15-methyl-trans-hexa-dec-2-enoyl-ACP → NAD + 15-methyl-hexa-decanoyl-ACP | cytosol | 1.3.1.0 | peg.1250 | -
4-methyl-3-oxo-pentanoyl-ACP:NADP+ oxidoreductase | NADPH + H+ + 4-methyl-3-oxo-pentanoyl-ACP ⇌ NADP + 4-methyl-3-hydroxy-pentanoyl-ACP | cytosol | 1.1.1.0 | peg.1055 | -
4-methyl-3-hydroxy-pentanoyl-ACP hydro-lyase | 4-methyl-3-hydroxy-pentanoyl-ACP ⇌ H2O + 4-methyl-trans-pent-2-enoyl-ACP | cytosol | 4.2.1.0 | peg.176 | -
4-methyl-trans-pent-2-enoyl-ACP:NAD+ oxidoreductase (A-specific) | NADH + H+ + 4-methyl-trans-pent-2-enoyl-ACP → NAD + 4-methyl-pentanoyl-ACP | cytosol | 1.3.1.0 | peg.1250 | -
4-methyl-pentanoyl-ACP:malonyl-[acyl-carrier-protein] C-acyltransferase (decarboxylating) | H+ + Malonyl-acyl-carrierprotein- + 4-methyl-pentanoyl-ACP → CO2 + ACP + 6-methyl-3-oxo-heptanoyl-ACP | cytosol | 2.3.1.0 | peg.1053 and peg.1057 | -
6-methyl-3-oxo-heptanoyl-ACP:NADP+ oxidoreductase | NADPH + H+ + 6-methyl-3-oxo-heptanoyl-ACP ⇌ NADP + 6-methyl-3-hydroxy-heptanoyl-ACP | cytosol | 1.1.1.0 | peg.1055 | -
6-methyl-3-hydroxy-heptanoyl-ACP hydro-lyase | 6-methyl-3-hydroxy-heptanoyl-ACP ⇌ H2O + 6-methyl-trans-hept-2-enoyl-ACP | cytosol | 4.2.1.0 | peg.176 | -
6-methyl-trans-hept-2-enoyl-ACP:NAD+ oxidoreductase (A-specific) | NADH + H+ + 6-methyl-trans-hept-2-enoyl-ACP → NAD + 6-methyl-heptanoyl-ACP | cytosol | 1.3.1.0 | peg.1250 | -
6-methyl-heptanoyl-ACP:malonyl-[acyl-carrier-protein] C-acyltransferase (decarboxylating) | H+ + Malonyl-acyl-carrierprotein- + 6-methyl-heptanoyl-ACP → CO2 + ACP + 8-methyl-3-oxo-nonanoyl-ACP | cytosol | 2.3.1.0 | peg.1053 and peg.1057 | -
8-methyl-3-oxo-nonanoyl-ACP:NADP+ oxidoreductase | NADPH + H+ + 8-methyl-3-oxo-nonanoyl-ACP ⇌ NADP + 8-methyl-3-hydroxy-nonanoyl-ACP | cytosol | 1.1.1.0 | peg.1055 | -
8-methyl-3-hydroxy-nonanoyl-ACP hydro-lyase | 8-methyl-3-hydroxy-nonanoyl-ACP ⇌ H2O + 8-methyl-trans-non-2-enoyl-ACP | cytosol | 4.2.1.0 | peg.176 | -
8-methyl-trans-non-2-enoyl-ACP:NAD+ oxidoreductase (A-specific) | NADH + H+ + 8-methyl-trans-non-2-enoyl-ACP → NAD + 8-methyl-nonanoyl-ACP | cytosol | 1.3.1.0 | peg.1250 | -
8-methyl-nonanoyl-ACP:malonyl-[acyl-carrier-protein] C-acyltransferase (decarboxylating) | H+ + Malonyl-acyl-carrierprotein- + 8-methyl-nonanoyl-ACP → CO2 + ACP + 10-methyl-3-oxo-undecanoyl-ACP | cytosol | 2.3.1.0 | peg.1053 and peg.1057 | -
10-methyl-3-oxo-undecanoyl-ACP:NADP+ oxidoreductase | NADPH + H+ + 10-methyl-3-oxo-undecanoyl-ACP ⇌ NADP + 10-methyl-3-hydroxy-undecanoyl-ACP | cytosol | 1.1.1.0 | peg.1055 | -
10-methyl-3-hydroxy-undecanoyl-ACP hydro-lyase | 10-methyl-3-hydroxy-undecanoyl-ACP ⇌ H2O + 10-methyl-trans-undec-2-enoyl-ACP | cytosol | 4.2.1.0 | peg.176 | -
10-methyl-trans-undec-2-enoyl-ACP:NAD+ oxidoreductase (A-specific) | NADH + H+ + 10-methyl-trans-undec-2-enoyl-ACP → NAD + 10-methyl-undecanoyl-ACP | cytosol | 1.3.1.0 | peg.1250 | -
10-methyl-undecanoyl-ACP:malonyl-[acyl-carrier-protein] C-acyltransferase (decarboxylating) | H+ + Malonyl-acyl-carrierprotein- + 10-methyl-undecanoyl-ACP → CO2 + ACP + 12-methyl-3-oxo-tridecanoyl-ACP | cytosol | 2.3.1.0 | peg.1053 and peg.1057 | -
12-methyl-3-oxo-tridecanoyl-ACP:NADP+ oxidoreductase | NADPH + H+ + 12-methyl-3-oxo-tridecanoyl-ACP ⇌ NADP + 12-methyl-3-hydroxy-tridecanoyl-ACP | cytosol | 1.1.1.0 | peg.1055 | -
12-methyl-3-hydroxy-tridecanoyl-ACP hydro-lyase | 12-methyl-3-hydroxy-tridecanoyl-ACP ⇌ H2O + 12-methyl-trans-tridec-2-enoyl-ACP | cytosol | 4.2.1.0 | peg.176 | -
12-methyl-trans-tridec-2-enoyl-ACP:NAD+ oxidoreductase (A-specific) | NADH + H+ + 12-methyl-trans-tridec-2-enoyl-ACP → NAD + 12-methyl-tridecanoyl-ACP | cytosol | 1.3.1.0 | peg.1250 | -
12-methyl-tridecanoyl-ACP:malonyl-[acyl-carrier-protein] C-acyltransferase (decarboxylating) | H+ + Malonyl-acyl-carrierprotein- + 12-methyl-tridecanoyl-ACP → CO2 + ACP + 14-methyl-3-oxo-pentadecanoyl-ACP | cytosol | 2.3.1.0 | peg.1053 and peg.1057 | -
14-methyl-3-oxo-pentadecanoyl-ACP:NADP+ oxidoreductase | NADPH + H+ + 14-methyl-3-oxo-pentadecanoyl-ACP ⇌ NADP + 14-methyl-3-hydroxy-pentadecanoyl-ACP | cytosol | 1.1.1.0 | peg.1055 | -
14-methyl-3-hydroxy-pentadecanoyl-ACP hydro-lyase | 14-methyl-3-hydroxy-pentadecanoyl-ACP ⇌ H2O + 14-methyl-trans-pentadec-2-enoyl-ACP | cytosol | 4.2.1.0 | peg.176 | -
14-methyl-trans-pentadec-2-enoyl-ACP:NAD+ oxidoreductase (A-specific) | NADH + H+ + 14-methyl-trans-pentadec-2-enoyl-ACP → NAD + 14-methyl-pentadecanoyl-ACP | cytosol | 1.3.1.0 | peg.1250 | -
isoheptadecanoyl-CDPdiacylglycerol-serine O-phosphatidyltransferase | L-Serine + CDP-1,2-diisoheptadecanoylglycerol → CMP + H+ + Diisoheptadecanoylphosphatidylserine | cytosol | 2.7.8.8 | peg.2507 | -
isoheptadecanoyl-phosphatidylserine decarboxylase | 2 H+ + Diisoheptadecanoylphosphatidylserine ⇌ CO2 + Diisoheptadecanoylphosphatidylethanolamine | cytosol | 4.1.1.65 | peg.3999 | -
Ammonia transport via diffusion | NH3 [extracellular] ⇌ NH3 [cytosol] | several | - | peg.437 | -
Heme O synthase | H2O + Heme + Farnesyldiphosphate ⇌ PPi + hemeO | cytosol | 2.5.1.- | peg.414 | -
L-Arabinose-ABC transport | H2O [cytosol] + ATP [cytosol] + L-Arabinose [extracellular] → ADP [cytosol] + Phosphate [cytosol] + H+ [cytosol] + L-Arabinose [cytosol] | several | - | (peg.1280 and peg.1281) or (peg.1853 and peg.1854 and peg.1855) | -
L-arabinose transport via proton symport | H+ [extracellular] + L-Arabinose [extracellular] ⇌ H+ [cytosol] + L-Arabinose [cytosol] | several | - | peg.2740 | -
Dipeptide transport via ABC system (met-ala) | H2O [cytosol] + ATP [cytosol] + met-L-ala-L [extracellular] → ADP [cytosol] + Phosphate [cytosol] + H+ [cytosol] + met-L-ala-L [cytosol] | several | 3.A.1.5.- | (peg.1205 and peg.1206 and peg.1207 and peg.1208 and peg.1209) or (peg.1442 and peg.1443 and peg.1444 and peg.1445 and peg.1446) or (peg.2112 and peg.2113) or (peg.2906) or (peg.3585 and peg.3586 and peg.3587 and peg.3588 and peg.3589) or (peg.431) | -
L-Glutamine-ABC transport | H2O [cytosol] + ATP [cytosol] + L-Glutamine [extracellular] → ADP [cytosol] + Phosphate [cytosol] + L-Glutamine [cytosol] + H+ [cytosol] | several | 3.6.3.21, 7.4.2.1 | peg.776 and peg.777 and peg.778 | -
L-Valine-ABC transport | H2O [cytosol] + ATP [cytosol] + L-Valine [extracellular] → ADP [cytosol] + Phosphate [cytosol] + H+ [cytosol] + L-Valine [cytosol] | several | 3.6.3.22 | (peg.3668) or (peg.3671 and peg.3672 and peg.3673 and peg.3674) | -
L-valine transport in via proton symport | H+ [extracellular] + L-Valine [extracellular] ⇌ H+ [cytosol] + L-Valine [cytosol] | several | - | peg.387 | -
Dipeptide transport via ABC system (ala-leu) | H2O [cytosol] + ATP [cytosol] + Ala-Leu [extracellular] → ADP [cytosol] + Phosphate [cytosol] + H+ [cytosol] + Ala-Leu [cytosol] | several | 3.6.3.23, 3.A.1.5.- | (peg.1205 and peg.1206 and peg.1207 and peg.1208 and peg.1209) or (peg.1442 and peg.1443 and peg.1444 and peg.1445 and peg.1446) or (peg.2112 and peg.2113) or (peg.2906) or (peg.3585 and peg.3586 and peg.3587 and peg.3588 and peg.3589) or (peg.431) | -
Deoxyribose transport via ABC system | H2O [cytosol] + ATP [cytosol] + Thyminose [extracellular] → ADP [cytosol] + Phosphate [cytosol] + H+ [cytosol] + Thyminose [cytosol] | several | 3.6.3.17 | peg.3372 and peg.3373 and peg.3374 and peg.3375 | -
Betaine-ABC transport | H2O [cytosol] + ATP [cytosol] + BET [extracellular] → ADP [cytosol] + Phosphate [cytosol] + H+ [cytosol] + BET [cytosol] | several | 3.A.1.12.- | peg.2586 and peg.2587 and peg.2588 | -
betaine (glycine betaine) transport in/out via proton symport | H+ [extracellular] + BET [extracellular] ⇌ H+ [cytosol] + BET [cytosol] | several | 2.A.1.6.- | peg.1756 | -
magnesium transport in/out via permease (no H+) | Mg [extracellular] → Mg [cytosol] | several | 1.A.35.-.- | peg.3320 | -
2,3-Dihydroxy-3-methylbutanoate:NADP+ oxidoreductase (isomerizing) | NADPH + H+ + ALCTT ⇌ NADP + 2,3-Dihydroxy-isovalerate | cytosol | 1.1.1.86 | peg.3358 | -
Gly-Cys ABC transporters | H2O [cytosol] + ATP [cytosol] + Gly-Cys [extracellular] → ADP [cytosol] + Phosphate [cytosol] + Gly-Cys [cytosol] | several | 3.A.1.5.- | (peg.1205 and peg.1206 and peg.1207 and peg.1208 and peg.1209) or (peg.1442 and peg.1443 and peg.1444 and peg.1445 and peg.1446) or (peg.2112 and peg.2113) or (peg.2906) or (peg.3585 and peg.3586 and peg.3587 and peg.3588 and peg.3589) or (peg.431) | -
NAD(P) transhydrogenase | NADH [cytosol] + NADP [cytosol] + 2 H+ [extracellular] ⇌ NAD [cytosol] + NADPH [cytosol] + 2 H+ [cytosol] | several | 1.6.1.1 | (peg.1559 and peg.1560) or (peg.3184) | -
L-methionine R-oxide transport via ABC system | H2O [cytosol] + ATP [cytosol] + L-methionine R-oxide [extracellular] → ADP [cytosol] + Phosphate [cytosol] + H+ [cytosol] + L-methionine R-oxide [cytosol] | several | - | peg.3468 | -
choline transport via proton symport | H+ [extracellular] + Choline [extracellular] → H+ [cytosol] + Choline [cytosol] | several | - | (peg.1756) or (peg.303) | -
iron (III) dicitrate transport via ABC system | H2O [cytosol] + ATP [cytosol] + 2 Citrate [extracellular] + fe3 [extracellular] → ADP [cytosol] + Phosphate [cytosol] + H+ [cytosol] + 2 Citrate [cytosol] + fe3 [cytosol] | several | - | peg.4113 and peg.4114 and peg.4116 | -
Fe(II):oxygen oxidoreductase | O2 + 4 H+ + 4 Fe2+ ⇌ 2 H2O + 4 fe3 | cytosol | 1.16.3.1 | peg.779 | -
L-Leucine-ABC transport | H2O [cytosol] + ATP [cytosol] + L-Leucine [extracellular] → ADP [cytosol] + Phosphate [cytosol] + H+ [cytosol] + L-Leucine [cytosol] | several | 3.6.3.22 | peg.3668 and peg.3670 and peg.3671 and peg.3672 and peg.3673 and peg.3674 | -
ATP:lipoate adenylyltransferase | ATP + H+ + Lipoate ⇌ PPi + Lipoyl-AMP | cytosol | 2.7.7.63 | peg.4210 and peg.4211 | -
Hypoxanthine ion-coupled transport | H+ [extracellular] + HYXN [extracellular] ⇌ H+ [cytosol] + HYXN [cytosol] | several | - | (peg.3409) or (peg.3464) | -
Xanthine:NAD+ oxidoreductase | H2O + NAD + HYXN ⇌ NADH + H+ + XAN | cytosol | 1.17.1.4 | (peg.274 and peg.275 and peg.276) or (peg.2762 and peg.2763 and peg.2764) | -